SRR9274667.asm1 (Gibbons-Lab/2021_microbiome_course_data): PHAs Metabolism
Organism: an organism or community that the file does not name
94 reactions and 3 genes.
The model file names no subsystems; reactions are grouped by the subsystem or pathway that their identifiers have in BiGG, VMH, KEGG or MetaCyc, so a group may be only a fragment of its pathway.

1. 3 Hydroxyacyl ACPCoA Transacylase (3HAACOAT80)
   (R)-3-Hydroxyoctanoyl-[acyl-carrier protein] + CoA <=> Acyl carrier protein + (R)-Hydroxyoctanoyl-CoA  (cytosol)
   MetaNetX MNXR94875

2. 3 hydroxyacyl Coa dehydratase   3R  3 hydroxyoctanoyl CoA (RECOAH3)
   (R)-Hydroxyoctanoyl-CoA <=> H2O + Trans-Oct-2-enoyl-CoA  (cytosol)
   Genes: k141_501_38

3. R hydroxy acyl CoA thioesterase  C80 (RHACOAE80)
   (R)-Hydroxyoctanoyl-CoA + H2O => 3 hydroxyoctanoic acid + CoA + H+  (cytosol)

4. R 3 Hydroxyacid Acyl CoA Synthetase  C80 (ACSPHAC80)
   3 hydroxyoctanoic acid + ATP + CoA => (R)-Hydroxyoctanoyl-CoA + AMP + Diphosphate  (cytosol)
   Genes: k141_570_33

5. 3R  3 Hydroxyacyl CoANADP oxidoreductase (RHACOAR80), EC 1.1.1.36
   3-Oxooctanoyl-CoA + H+ + NADPH <=> (R)-Hydroxyoctanoyl-CoA + NADP+  (cytosol)
   Genes: k141_513_93
   MetaNetX MNXR104024

6. R 3 Hydroxyacid Acyl CoA Synthetase  C40 (ACSPHAC40)
   ATP + (R)-3-Hydroxybutanoate + CoA => (R)-3-Hydroxybutyryl-CoA + AMP + Diphosphate  (cytosol)
   Genes: k141_570_33

7. 3R  3 Hydroxyacyl CoANADP oxidoreductase (RHACOAR100), EC 1.1.1.36
   3-Oxodecanoyl-CoA + H+ + NADPH <=> (R)-Hydroxydecanoyl-CoA + NADP+  (cytosol)
   Genes: k141_513_93
   MetaNetX MNXR104020

8. 3 hydroxyacyl Coa dehydratase   3R  3 hydroxydecanoyl CoA (RECOAH4)
   (R)-Hydroxydecanoyl-CoA <=> Trans-Dec-2-enoyl-CoA + H2O  (cytosol)
   Genes: k141_501_38

9. R hydroxy acyl CoA thioesterase  C100 (RHACOAE100)
   (R)-Hydroxydecanoyl-CoA + H2O => 3 hydroxydecanoic acid + CoA + H+  (cytosol)

10. R 3 Hydroxyacid Acyl CoA Synthetase  C100 (ACSPHAC100)
   3 hydroxydecanoic acid + ATP + CoA => (R)-Hydroxydecanoyl-CoA + AMP + Diphosphate  (cytosol)
   Genes: k141_570_33

11. R  Hydroxyacyl CoANADP oxidoreductase (RHACOAR120)
   3-Oxododecanoyl-CoA + H+ + NADPH <=> (R)-3-Hydroxydodecanoyl-CoA + NADP+  (cytosol)
   Genes: k141_513_93
   Rhea 45848, 45849; MetaNetX MNXR104021

12. 3 hydroxyacyl Coa dehydratase   3R  3 hydroxydodecanoyl CoA (RECOAH5)
   (R)-3-Hydroxydodecanoyl-CoA <=> Trans-Dodec-2-enoyl-CoA + H2O  (cytosol)
   Genes: k141_501_38

13. R hydroxy acyl CoA thioesterase  C120 (RHACOAE120)
   (R)-3-Hydroxydodecanoyl-CoA + H2O => 3 Hydroxydodecanoic acid + CoA + H+  (cytosol)

14. R 3 Hydroxyacid Acyl CoA Synthetase  C120 (ACSPHAC120)
   3 Hydroxydodecanoic acid + ATP + CoA => (R)-3-Hydroxydodecanoyl-CoA + AMP + Diphosphate  (cytosol)
   Genes: k141_570_33

15. R  Hydroxyacyl CoANADP oxidoreductase (RHACOAR121d5)
   3 oxo 5Z dodedecenyl CoA + H+ + NADPH <=> (R)-Hydroxydodecanoyl-5-en-CoA + NADP+  (cytosol)
   Genes: k141_513_93

16. 3 hydroxyacyl Coa dehydratase   3R  3 hydroxy  5Z  dodedecenyl CoA (RECOAH22)
   (R)-Hydroxydodecanoyl-5-en-CoA <=> Trans cis dodedeca 2 5 dienoyl CoA + H2O  (cytosol)
   Genes: k141_501_38

17. R hydroxy acyl CoA thioesterase  C121 (RHACOAE121)
   (R)-Hydroxydodecanoyl-5-en-CoA + H2O => 3 Hydroxydodecanoic 5 en acid + CoA + H+  (cytosol)

18. R 3 Hydroxyacid Acyl CoA Synthetase  C121 (ACSPHAC121)
   3 Hydroxydodecanoic 5 en acid + ATP + CoA => (R)-Hydroxydodecanoyl-5-en-CoA + AMP + Diphosphate  (cytosol)
   Genes: k141_570_33

19. R  Hydroxyacyl CoANADP oxidoreductase (RHACOAR121d6)
   3 oxo 6Z dodedecenyl CoA + H+ + NADPH <=> 3 hydroxy 6Z dodedecenyl CoA + NADP+  (cytosol)
   Genes: k141_513_93

20. 3 hydroxyacyl Coa dehydratase   R  3 hydroxy  6Z  dodedecenyl CoA (RECOAH25)
   3 hydroxy 6Z dodedecenyl CoA <=> Trans cis dodedec 2 6 dienoyl CoA + H2O  (cytosol)
   Genes: k141_501_38

21. R hydroxy acyl CoA thioesterase  C121d6 (RHACOAE121d6)
   3 hydroxy 6Z dodedecenyl CoA + H2O => 3 Hydroxydodecanoic 6 en acid + CoA + H+  (cytosol)

22. R 3 Hydroxyacid Acyl CoA Synthetase  C121d6 (ACSPHAC121d6)
   3 Hydroxydodecanoic 6 en acid + ATP + CoA => 3 hydroxy 6Z dodedecenyl CoA + AMP + Diphosphate  (cytosol)
   Genes: k141_570_33

23. 3R  3 Hydroxyacyl CoANADP oxidoreductase (RHACOAR140), EC 1.1.1.36
   3-Oxotetradecanoyl-CoA + H+ + NADPH <=> (R)-3-hydroxytetradecanoyl-coa + NADP+  (cytosol)
   Genes: k141_513_93
   MetaNetX MNXR104022

24. 3 hydroxyacyl Coa dehydratase   3R  3 hydroxytetradecanoyl CoA (RECOAH6)
   (R)-3-hydroxytetradecanoyl-coa <=> H2O + Trans-Tetradec-2-enoyl-CoA  (cytosol)
   Genes: k141_501_38

25. R hydroxy acyl CoA thioesterase  C140 (RHACOAE140)
   (R)-3-hydroxytetradecanoyl-coa + H2O => 3 Hydroxytetradecanoic acid + CoA + H+  (cytosol)

26. R 3 Hydroxyacid Acyl CoA Synthetase  C140 (ACSPHAC140)
   3 Hydroxytetradecanoic acid + ATP + CoA => (R)-3-hydroxytetradecanoyl-coa + AMP + Diphosphate  (cytosol)
   Genes: k141_570_33

27. R  Hydroxyacyl CoANADP oxidoreductase (RHACOAR141d5)
   3 oxo 5Z tetradecenyl CoA + H+ + NADPH <=> 3 hydroxy 5Z tetradecenyl CoA + NADP+  (cytosol)
   Genes: k141_513_93

28. 3 hydroxyacyl Coa dehydratase   3R  3 hydroxy  5Z  tetradecenyl CoA (RECOAH23)
   3 hydroxy 5Z tetradecenyl CoA <=> H2O + Trans cis tetradeca 2 5 dienoyl CoA  (cytosol)
   Genes: k141_501_38

29. R hydroxy acyl CoA thioesterase  C141 (RHACOAE141d5)
   3 hydroxy 5Z tetradecenyl CoA + H2O => 3 hydroxy 5Z tetradecenic acid + CoA + H+  (cytosol)

30. R 3 Hydroxyacid Acyl CoA Synthetase  C141 (ACSPHAC141d5)
   3 hydroxy 5Z tetradecenic acid + ATP + CoA => 3 hydroxy 5Z tetradecenyl CoA + AMP + Diphosphate  (cytosol)
   Genes: k141_570_33

31. R  Hydroxyacyl CoANADP oxidoreductase (RHACOAR141d7)
   3 oxo 7Z tetradecenyl CoA + H+ + NADPH <=> (R)-3-hydroxy-cis-myristol-7-eoyl-CoA + NADP+  (cytosol)
   Genes: k141_513_93

32. 3 hydroxyacyl Coa dehydratase   3R  3 hydroxy  7Z  tetradecenyl CoA (RECOAH21)
   (R)-3-hydroxy-cis-myristol-7-eoyl-CoA <=> H2O + Trans cis tetradeca 2 7 dienoyl CoA  (cytosol)
   Genes: k141_501_38

33. R hydroxy acyl CoA thioesterase  C141 (RHACOAE141)
   (R)-3-hydroxy-cis-myristol-7-eoyl-CoA + H2O => 3 hydroxy cis myristol 7 en + CoA + H+  (cytosol)

34. R 3 Hydroxyacid Acyl CoA Synthetase  C141 (ACSPHAC141)
   3 hydroxy cis myristol 7 en + ATP + CoA => (R)-3-hydroxy-cis-myristol-7-eoyl-CoA + AMP + Diphosphate  (cytosol)
   Genes: k141_570_33

35. R  Hydroxyacyl CoANADP oxidoreductase (RHACOAR142)
   3 oxo 5Z 8Z tetradec dienyl CoA + H+ + NADPH <=> 3 hydroxy 5Z 8Z tetradecedienyl CoA + NADP+  (cytosol)
   Genes: k141_513_93

36. 3 hydroxyacyl Coa dehydratase   3R  3 hydroxy 5Z 8Z  tetradecedienyl CoA (RECOAH24)
   3 hydroxy 5Z 8Z tetradecedienyl CoA <=> H2O + Trans cis cis tetradec 2 5 8 trienoyl CoA  (cytosol)
   Genes: k141_501_38

37. R hydroxy acyl CoA thioesterase  C142 (RHACOAE142)
   3 hydroxy 5Z 8Z tetradecedienyl CoA + H2O => 3 hydroxy 5Z 8Z tetradecedienic acid + CoA + H+  (cytosol)

38. R 3 Hydroxyacid Acyl CoA Synthetase  C142 (ACSPHAC142)
   3 hydroxy 5Z 8Z tetradecedienic acid + ATP + CoA => 3 hydroxy 5Z 8Z tetradecedienyl CoA + AMP + Diphosphate  (cytosol)
   Genes: k141_570_33

39. 3R  3 Hydroxyacyl CoANADP oxidoreductase (RHACOAR60), EC 1.1.1.36
   3-Oxohexanoyl-CoA + H+ + NADPH <=> (R)-Hydroxyhexanoyl-CoA + NADP+  (cytosol)
   Genes: k141_513_93
   MetaNetX MNXR104023

40. 3 hydroxyacyl Coa dehydratase   3R  3 hydroxyhexanoyl CoA (RECOAH2)
   (R)-Hydroxyhexanoyl-CoA <=> H2O + Trans-Hex-2-enoyl-CoA  (cytosol)
   Genes: k141_501_38

41. R hydroxy acyl CoA thioesterase  C60 (RHACOAE60)
   (R)-Hydroxyhexanoyl-CoA + H2O => 3 hydroxyhexanoic acid + CoA + H+  (cytosol)

42. R 3 Hydroxyacid Acyl CoA Synthetase  C60 (ACSPHAC60)
   3 hydroxyhexanoic acid + ATP + CoA => (R)-Hydroxyhexanoyl-CoA + AMP + Diphosphate  (cytosol)
   Genes: k141_570_33

43. 3R  3 Hydroxyacyl CoANADP oxidoreductase (RHACOAR70)
   3 oxoheptanoyl CoA + H+ + NADPH <=> 3 Hydroxyheptanoyl CoA + NADP+  (cytosol)
   Genes: k141_513_93

44. 3 hydroxyacyl Coa dehydratase   3R  3 hydroxyheptanoyl CoA (RECOAH9)
   3 Hydroxyheptanoyl CoA <=> H2O + Hep 2 enoyl CoA  (cytosol)
   Genes: k141_501_38

45. R hydroxy acyl CoA thioesterase  C70 (RHACOAE70)
   3 Hydroxyheptanoyl CoA + H2O => 3 hydroxyheptanoic acid + CoA + H+  (cytosol)

46. R 3 Hydroxyacid Acyl CoA Synthetase  C70 (ACSPHAC70)
   3 hydroxyheptanoic acid + ATP + CoA => 3 Hydroxyheptanoyl CoA + AMP + Diphosphate  (cytosol)
   Genes: k141_570_33

47. 3R  3 Hydroxyacyl CoANADP oxidoreductase (RHACOAR90)
   3 Oxononanoyl CoA + H+ + NADPH <=> 3 Hydroxynonanoyl CoA + NADP+  (cytosol)
   Genes: k141_513_93

48. 3 hydroxyacyl Coa dehydratase   3R  3 hydroxynonanoyl CoA (RECOAH10)
   3 Hydroxynonanoyl CoA <=> H2O + Nona 2 enoyl CoA  (cytosol)
   Genes: k141_501_38

49. R hydroxy acyl CoA thioesterase  C90 (RHACOAE90)
   3 Hydroxynonanoyl CoA + H2O => 3 hydroxynonanoic acid + CoA + H+  (cytosol)

50. R 3 Hydroxyacid Acyl CoA Synthetase  C90 (ACSPHAC90)
   3 hydroxynonanoic acid + ATP + CoA => 3 Hydroxynonanoyl CoA + AMP + Diphosphate  (cytosol)
   Genes: k141_570_33

51. R  Hydroxyacyl CoANADP oxidoreductase (RHACOARP100)
   3 Oxophenyldecanoyl CoA + H+ + NADPH <=> 3 Hydroxyphenyldecanoyl CoA + NADP+  (cytosol)
   Genes: k141_513_93

52. 3 hydroxyacyl Coa dehydratase   3R  3 hydroxyphenyldecanoyl CoA (RECOAH11)
   3 Hydroxyphenyldecanoyl CoA <=> H2O + Phenyl deca 2 enoyl CoA  (cytosol)
   Genes: k141_501_38

53. R hydroxy phenyl acyl CoA thioesterase  Phenyl C100 (RHACOAEP100)
   3 Hydroxyphenyldecanoyl CoA + H2O => 3 Hydroxy 10 phenyldecanoic acid + CoA + H+  (cytosol)

54. R 3 Hydroxyacid Acyl CoA Synthetase  Phenyl C100 (ACSPHACP100)
   3 Hydroxy 10 phenyldecanoic acid + ATP + CoA => 3 Hydroxyphenyldecanoyl CoA + AMP + Diphosphate  (cytosol)
   Genes: k141_570_33

55. R  Hydroxyacyl CoANADP oxidoreductase (RHACOARP40)
   3 Oxophenylbutanoyl CoA + H+ + NADPH <=> 3 Hydroxyphenylbutanoyl CoA + NADP+  (cytosol)
   Genes: k141_513_93

56. 3 hydroxyacyl Coa dehydratase   3R  3 hydroxyphenylbutanoyl CoA (RECOAH17)
   3 Hydroxyphenylbutanoyl CoA <=> H2O + 4 Phenyl but 2 enoyl CoA  (cytosol)
   Genes: k141_501_38

57. R hydroxy phenyl acyl CoA thioesterase  Phenyl C40 (RHACOAEP40)
   3 Hydroxyphenylbutanoyl CoA + H2O => 3 Hydroxyphenylbutanoic acid + CoA + H+  (cytosol)

58. R 3 Hydroxyacid Acyl CoA Synthetase  Phenyl C40 (ACSPHACP40)
   3 Hydroxyphenylbutanoic acid + ATP + CoA => 3 Hydroxyphenylbutanoyl CoA + AMP + Diphosphate  (cytosol)
   Genes: k141_570_33

59. R  Hydroxyacyl CoANADP oxidoreductase (RHACOARP50)
   3 Oxophenylpentanoyl CoA + H+ + NADPH <=> 3 Hydroxyphenylpentanoyl CoA + NADP+  (cytosol)
   Genes: k141_513_93

60. 3 hydroxyacyl Coa dehydratase   3R  3 hydroxyphenylpentanoyl CoA (RECOAH16)
   3 Hydroxyphenylpentanoyl CoA <=> H2O + Phenyl pent 2 enoyl CoA  (cytosol)
   Genes: k141_501_38

61. R hydroxy phenyl acyl CoA thioesterase  Phenyl C50 (RHACOAEP50)
   3 Hydroxyphenylpentanoyl CoA + H2O => 3 Hydroxy 5 phenylpentanoic acic + CoA + H+  (cytosol)

62. R 3 Hydroxyacid Acyl CoA Synthetase  Phenyl C50 (ACSPHACP50)
   3 Hydroxy 5 phenylpentanoic acic + ATP + CoA => 3 Hydroxyphenylpentanoyl CoA + AMP + Diphosphate  (cytosol)
   Genes: k141_570_33

63. R  Hydroxyacyl CoANADP oxidoreductase (RHACOARP60)
   3 Oxophenylhexanoyl CoA + H+ + NADPH <=> 3 Hydroxyphenylhexanoyl CoA + NADP+  (cytosol)
   Genes: k141_513_93

64. 3 hydroxyacyl Coa dehydratase   3R  3 hydroxyphenylhexanoyl CoA (RECOAH15)
   3 Hydroxyphenylhexanoyl CoA <=> H2O + Phenyl hexa 2 enoyl CoA  (cytosol)
   Genes: k141_501_38

65. R hydroxy phenyl acyl CoA thioesterase  Phenyl C60 (RHACOAEP60)
   3 Hydroxyphenylhexanoyl CoA + H2O => 3 Hydroxy 6 phenylhexanoic acid + CoA + H+  (cytosol)

66. R 3 Hydroxyacid Acyl CoA Synthetase  Phenyl C60 (ACSPHACP60)
   3 Hydroxy 6 phenylhexanoic acid + ATP + CoA => 3 Hydroxyphenylhexanoyl CoA + AMP + Diphosphate  (cytosol)
   Genes: k141_570_33

67. R  Hydroxyacyl CoANADP oxidoreductase (RHACOARP70)
   3 Oxophenylheptanoyl CoA + H+ + NADPH <=> 3 Hydroxyphenylheptanoyl CoA + NADP+  (cytosol)
   Genes: k141_513_93

68. 3 hydroxyacyl Coa dehydratase   3R  3 hydroxyphenylheptanoyl CoA (RECOAH14)
   3 Hydroxyphenylheptanoyl CoA <=> H2O + Phenyl hepta 2 enoyl CoA  (cytosol)
   Genes: k141_501_38

69. R hydroxy phenyl acyl CoA thioesterase  Phenyl C70 (RHACOAEP70)
   3 Hydroxyphenylheptanoyl CoA + H2O => 3 Hydroxy 7 phenylheptanoic acid + CoA + H+  (cytosol)

70. R 3 Hydroxyacid Acyl CoA Synthetase  Phenyl C70 (ACSPHACP70)
   3 Hydroxy 7 phenylheptanoic acid + ATP + CoA => 3 Hydroxyphenylheptanoyl CoA + AMP + Diphosphate  (cytosol)
   Genes: k141_570_33

71. R  Hydroxyacyl CoANADP oxidoreductase (RHACOARP80)
   3 Oxophenyloctanoyl CoA + H+ + NADPH <=> 3 Hydroxyphenyloctanoyl CoA + NADP+  (cytosol)
   Genes: k141_513_93

72. 3 hydroxyacyl Coa dehydratase   3R  3 hydroxyphenyloctanoyl CoA (RECOAH13)
   3 Hydroxyphenyloctanoyl CoA <=> H2O + Phenyl octa 2 enoyl CoA  (cytosol)
   Genes: k141_501_38

73. R hydroxy phenyl acyl CoA thioesterase  Phenyl C80 (RHACOAEP80)
   3 Hydroxyphenyloctanoyl CoA + H2O => 3 Hydroxy 8 phenyloctanoic acid + CoA + H+  (cytosol)

74. R 3 Hydroxyacid Acyl CoA Synthetase  Phenyl C80 (ACSPHACP80)
   3 Hydroxy 8 phenyloctanoic acid + ATP + CoA => 3 Hydroxyphenyloctanoyl CoA + AMP + Diphosphate  (cytosol)
   Genes: k141_570_33

75. R  Hydroxyacyl CoANADP oxidoreductase (RHACOARP90)
   3 Oxophenylnonanoyl CoA + H+ + NADPH <=> 3 Hydroxyphenylnonanoyl CoA + NADP+  (cytosol)
   Genes: k141_513_93

76. 3 hydroxyacyl Coa dehydratase   3R  3 hydroxyphenylnonanoyl CoA (RECOAH12)
   3 Hydroxyphenylnonanoyl CoA <=> H2O + Phenyl nona 2 enoyl CoA  (cytosol)
   Genes: k141_501_38

77. R hydroxy phenyl acyl CoA thioesterase  Phenyl C90 (RHACOAEP90)
   3 Hydroxyphenylnonanoyl CoA + H2O => 3 Hydroxy 9 phenylnonanoic acid + CoA + H+  (cytosol)

78. R 3 Hydroxyacid Acyl CoA Synthetase  Phenyl C90 (ACSPHACP90)
   3 Hydroxy 9 phenylnonanoic acid + ATP + CoA => 3 Hydroxyphenylnonanoyl CoA + AMP + Diphosphate  (cytosol)
   Genes: k141_570_33

79. R  Hydroxyacyl CoANADP oxidoreductase (RHACOART60)
   3 Oxo 6 acetylthiohexanoyl CoA + H+ + NADPH <=> 3 Hydroxy 6 acetylthiohexanoyl CoA + NADP+  (cytosol)
   Genes: k141_513_93

80. 3 hydroxyacyl Coa dehydratase   3R  3 hydroxy 6 acetylthiohexanoyl CoA (RECOAH19)
   3 Hydroxy 6 acetylthiohexanoyl CoA <=> 6 acetylthiohex 2 enoyl CoA + H2O  (cytosol)
   Genes: k141_501_38

81. R hydroxy acetylthio acyl CoA thioesterase  Acetylthio C60 (RHACOAET60)
   3 Hydroxy 6 acetylthiohexanoyl CoA + H2O => 3 Hydroxy 6acetylthiohexanoic acid + CoA + H+  (cytosol)

82. R 3 Hydroxyacid Acyl CoA Synthetase  Acetylthio C60 (ACSPHACT60)
   3 Hydroxy 6acetylthiohexanoic acid + ATP + CoA => 3 Hydroxy 6 acetylthiohexanoyl CoA + AMP + Diphosphate  (cytosol)
   Genes: k141_570_33

83. R 3 Hydroxyacid Acyl CoA Synthetase  C101 (ACSPHAC101)
   3 Hydroxy 4Z decenic acid + ATP + CoA => 3 Hydroxy 4Z decenoyl CoA + AMP + Diphosphate  (cytosol)
   Genes: k141_570_33

84. 3 hydroxyacyl Coa dehydratase   R  3 hydroxy  4Z  decenyl CoA (RECOAH26)
   3 Hydroxy 4Z decenoyl CoA <=> 2 trans 4 cis decadienoyl CoA + H2O  (cytosol)
   Genes: k141_501_38

85. R hydroxy phenyl acyl CoA thioesterase  C101 (RHACOAEP101)
   3 Hydroxy 4Z decenoyl CoA + H2O => 3 Hydroxy 4Z decenic acid + CoA + H+  (cytosol)

86. R 3 Hydroxyacid Acyl CoA Synthetase  C160 (ACSPHAC160)
   3 Hydroxyhexadecanoic acid + ATP + CoA => 3 Hydroxyhexadecanoyl CoA + AMP + Diphosphate  (cytosol)
   Genes: k141_570_33

87. 3 hydroxyacyl Coa dehydratase   3R  3 hydroxyhexadecanoyl CoA (RECOAH7)
   3 Hydroxyhexadecanoyl CoA <=> H2O + Trans-Hexadec-2-enoyl-CoA  (cytosol)
   Genes: k141_501_38

88. R hydroxy acyl CoA thioesterase  C160 (RHACOAE160)
   3 Hydroxyhexadecanoyl CoA + H2O => 3 Hydroxyhexadecanoic acid + CoA + H+  (cytosol)

89. R 3 Hydroxyacid Acyl CoA Synthetase  C50 (ACSPHAC50)
   3 Hydroxypentanoic acid + ATP + CoA => 3 Hydroxpypentoyl CoA + AMP + Diphosphate  (cytosol)
   Genes: k141_570_33

90. 3 hydroxyacyl Coa dehydratase   3R  3 hydroxypentanoyl CoA (RECOAH8)
   3 Hydroxpypentoyl CoA <=> H2O + Pent-2-enoyl-CoA  (cytosol)
   Genes: k141_501_38

91. R hydroxy acyl CoA thioesterase  C50 (RHACOAE50)
   3 Hydroxpypentoyl CoA + H2O => 3 Hydroxypentanoic acid + CoA + H+  (cytosol)

92. R 3 Hydroxyacid Acyl CoA Synthetase  Acetylthio C40 (ACSPHACT40)
   3 Hydroxy 4 acetylthiobutanoic acid + ATP + CoA => 3 Hydroxy 4 acetylthiobutanyl CoA + AMP + Diphosphate  (cytosol)
   Genes: k141_570_33

93. 3 hydroxyacyl Coa dehydratase   3R  3 hydroxy 4 acetylthiobutanoyl CoA (RECOAH20)
   3 Hydroxy 4 acetylthiobutanyl CoA <=> 4 acetylthiobut 2 enoyl CoA + H2O  (cytosol)
   Genes: k141_501_38

94. R hydroxy acetylthio acyl CoA thioesterase  Acetylthio C40 (RHACOAET40)
   3 Hydroxy 4 acetylthiobutanyl CoA + H2O => 3 Hydroxy 4 acetylthiobutanoic acid + CoA + H+  (cytosol)

Genes: k141_570_33, k141_501_38, k141_513_93